S75_minglc_871_04-11-2021 (andreas-wagner-uzh/community-assembly-2022): Reactions with no subsystem (part 1 of 3)
Organism: an organism or community that the file does not name
754 reactions.

- H2O + dGMP → Phosphate + Deoxyguanosine in the periplasm. ijo1366_ECOLI_1233_NTD8pp, no gene assigned.
- O2 + 4 Fe2+ + 4 H+ → 2 H2O + 4 fe3 in the periplasm. ijo1366_ECOLI_1177_FEROpp, no gene assigned.
- H2O + O2 + peamn → h2o2 + pacald + nh4 in the periplasm. ijo1366_ECOLI_1274_PEAMNOpp, no gene assigned.
- H2O + gln-L → glu-L + nh4 in the periplasm. ijo1366_ECOLI_1251_GLUNpp, no gene assigned.
- H2O + dcmp → Phosphate + dcyt in the periplasm. ijo1366_ECOLI_1232_NTD3pp, no gene assigned.
- H2O + pe180 → 2agpe180 + H+ + ocdca in the periplasm. ijo1366_ECOLI_1308_PLIPA1E180pp, no gene assigned.
- H2O + glyc2p → Phosphate + glyc in the periplasm. ijo1366_ECOLI_1252_G2PPpp, no gene assigned.
- 2 pg140 ⇌ glyc + clpn140 in the periplasm. ijo1366_ECOLI_1169_CLPNS140pp, no gene assigned.
- 2 pg141 ⇌ glyc + clpn141 in the periplasm. ijo1366_ECOLI_1170_CLPNS141pp, no gene assigned.
- 2 pg180 ⇌ glyc + clpn180 in the periplasm. ijo1366_ECOLI_1173_CLPNS180pp, no gene assigned.
- 2 pg120 ⇌ glyc + clpn120 in the periplasm. ijo1366_ECOLI_1168_CLPNS120pp, no gene assigned.
- 2 pg181 ⇌ glyc + clpn181 in the periplasm. ijo1366_ECOLI_1174_CLPNS181pp, no gene assigned.
- 2 pg161 ⇌ glyc + clpn161 in the periplasm. ijo1366_ECOLI_1172_CLPNS161pp, no gene assigned.
- 2 pg160 ⇌ glyc + clpn160 in the periplasm. ijo1366_ECOLI_1171_CLPNS160pp, no gene assigned.
- H2O + clpn160 → H+ + pa160 + pg160 in the periplasm. ijo1366_ECOLI_1222_CLPNH160pp, no gene assigned.
- H2O + pa160 → 12dgr160 + Phosphate in the periplasm. ijo1366_ECOLI_1285_PAPA160pp, no gene assigned.
- H2O + pa160 → 1hdecg3p + H+ + hdca in the periplasm. ijo1366_ECOLI_1286_PLIPA2A160pp, no gene assigned.
- 1hdecg3p + H2O → H+ + glyc3p + hdca in the periplasm. ijo1366_ECOLI_1196_LPLIPAL1A160pp, no gene assigned.
- H2O + pa160 → 2hdecg3p + hdca in the periplasm. ijo1366_ECOLI_1287_PLIPA1A160pp, no gene assigned.
- H2O + pg160 → 1agpg160 + H+ + hdca in the periplasm. ijo1366_ECOLI_1317_PLIPA2G160pp, no gene assigned.
- 1agpg160 + H2O → H+ + hdca + g3pg in the periplasm. ijo1366_ECOLI_1190_LPLIPAL1G160pp, no gene assigned.
- H2O + g3pg → H+ + glyc3p + glyc in the periplasm. ijo1366_ECOLI_1245_GPDDA4pp, no gene assigned.
- H2O + pg160 → 2agpg160 + H+ + hdca in the periplasm. ijo1366_ECOLI_1318_PLIPA1G160pp, no gene assigned.
- 0.000223 2-Demethylmenaquinol 8 [cytosol] + 2.5e-05 [2Fe-2S] iron-sulfur cluster [cytosol] + 0.000248 [4Fe-4S] iron-sulfur cluster [cytosol] + 48.7529 H2O [cytosol] + 54.12 ATP [cytosol] + 0.001787 NAD [cytosol] + 4.5e-05 NADH [cytosol] + 0.000335 NADPH [cytosol] + 0.000112 NADP [cytosol] + 0.000168 CoA [cytosol] + 0.000223 FAD [cytosol] + 0.000223 Pyridoxal phosphate [cytosol] + 0.000223 S-Adenosyl-L-methionine [cytosol] + 0.006388 Fe2+ [cytosol] + 0.000279 Acetyl-CoA [cytosol] + 0.255712 L-Glutamate [cytosol] + 0.000223 Heme [cytosol] + 0.000658 Manganese [cytosol] + 0.595297 Glycine [cytosol] + 0.000324 Zn2+ [cytosol] + 0.499149 L-Alanine [cytosol] + 0.209121 GTP [cytosol] + 0.333448 L-Lysine [cytosol] + 0.234232 L-Aspartate [cytosol] + 0.000223 GSH [cytosol] + 0.004126 Sulfate [cytosol] + 0.28742 L-Arginine [cytosol] + 0.129799 CTP [cytosol] + 0.255712 L-Glutamine [cytosol] + 0.209684 L-Serine [cytosol] + 0.000223 TPP [cytosol] + 0.149336 L-Methionine [cytosol] + 0.140101 UTP [cytosol] + 0.004952 Ca2+ [cytosol] + 0.055234 L-Tryptophan [cytosol] + 0.180021 L-Phenylalanine [cytosol] + 0.133993 L-Tyrosine [cytosol] + 3.1e-05 Malonyl-CoA [cytosol] + 9.8e-05 Succinyl-CoA [cytosol] + 0.088988 L-Cysteine [cytosol] + 0.000223 Tetrahydrofolate [cytosol] + 2e-06 btn [cytosol] + 0.437778 L-Leucine [cytosol] + 0.024805 dATP [cytosol] + 0.03327 Putrescine [cytosol] + 0.092056 L-Histidine [cytosol] + 0.000223 5-10-Methylenetetrahydrofolate [cytosol] + 0.214798 L-Proline [cytosol] + 0.234232 L-Asparagine [cytosol] + 2.4e-05 Co2+ [cytosol] + 0.154187 glycogen [cytosol] + 0.411184 L-Valine [cytosol] + 0.246506 L-Threonine [cytosol] + 0.000223 adocbl [cytosol] + 0.000223 10-Formyltetrahydrofolate [cytosol] + 0.18569 K+ [cytosol] + 0.000223 chor [cytosol] + 0.000223 Riboflavin [cytosol] + 0.025612 dGTP [cytosol] + 0.000307 ni2 [cytosol] + 0.008253 Mg [cytosol] + 0.006744 Spermidine [cytosol] + 0.000223 QH2 [cytosol] + 0.282306 L-Isoleucine [cytosol] + 0.000223 5mthf [cytosol] + 0.025612 dCTP [cytosol] + 0.024805 TTP [cytosol] + 0.004952 cl [cytosol] + 0.000223 Siroheme [cytosol] + 0.012379 NH3 [cytosol] + 5.5e-05 udcpdp [cytosol] + 0.000223 Menaquinol [cytosol] + 7e-06 Molybdate [cytosol] + 0.000116 Bis-molybdopterin guanine dinucleotide [cytosol] + 0.002944 clpn160 [periplasm] + 0.00229 clpn161 [periplasm] + 0.00118 clpn181 [periplasm] + 0.008151 colipa [extracellular space] + 0.000674 cu2 [cytosol] + 0.000223 Enterochelin [cytosol] + 0.007428 fe3 [cytosol] + 0.000223 Heme O C49H56FeN4O5 [cytosol] + 3e-06 Lipoate (protein bound) [cytosol] + 7e-06 Molybdopterin cytosine dinucleotide [cytosol] + 7e-06 Molybdopterin guanine dinucleotide [cytosol] + 0.001345 murein3p3p [periplasm] + 0.000605 murein3px4p [periplasm] + 0.005381 murein4p4p [periplasm] + 0.005448 murein4px4p [periplasm] + 0.000673 murein4px4px4p [periplasm] + 0.012366 Phosphatidylethanolamine (dihexadecanoyl, n-C16:0) [cytosol] + 0.031798 pe160 [periplasm] + 0.009618 Phosphatidylethanolamine (dihexadec-9enoyl, n-C16:1) [cytosol] + 0.024732 pe161 [periplasm] + 0.004957 Phosphatidylethanolamine (dioctadec-11-enoyl, n-C18:1) [cytosol] + 0.012747 pe181 [periplasm] + 0.005707 Phosphatidylglycerol (dihexadecanoyl, n-C16:0) [cytosol] + 0.004892 pg160 [periplasm] + 0.004439 Phosphatidylglycerol (dihexadec-9-enoyl, n-C16:1) [cytosol] + 0.003805 pg161 [periplasm] + 0.002288 Phosphatidylglycerol (dioctadec-11-enoyl, n-C18:1) [cytosol] + 0.001961 pg181 [periplasm] → 53.95 ADP [cytosol] + 53.9459 Phosphate [cytosol] + 0.749831 PPi [cytosol] + 53.95 H+ [cytosol]. E. coli biomass objective function (iJO1366) - WT - with 53.95 GAM estimate, no gene assigned.
- H2O + clpn161 → H+ + pa161 + pg161 in the periplasm. ijo1366_ECOLI_1223_CLPNH161pp, no gene assigned.
- H2O + pa161 → 12dgr161 + Phosphate in the periplasm. ijo1366_ECOLI_1288_PAPA161pp, no gene assigned.
- H2O + pa161 → 2hdec9eg3p + hdcea in the periplasm. ijo1366_ECOLI_1290_PLIPA1A161pp, no gene assigned.
- H2O + pa161 → 1hdec9eg3p + H+ + hdcea in the periplasm. ijo1366_ECOLI_1289_PLIPA2A161pp, no gene assigned.
- 1hdec9eg3p + H2O → H+ + glyc3p + hdcea in the periplasm. ijo1366_ECOLI_1195_LPLIPAL1A161pp, no gene assigned.
- H2O + pg161 → 2agpg161 + H+ + hdcea in the periplasm. ijo1366_ECOLI_1320_PLIPA1G161pp, no gene assigned.
- H2O + pg161 → 1agpg161 + H+ + hdcea in the periplasm. ijo1366_ECOLI_1319_PLIPA2G161pp, no gene assigned.
- 1agpg161 + H2O → H+ + g3pg + hdcea in the periplasm. ijo1366_ECOLI_1191_LPLIPAL1G161pp, no gene assigned.
- H2O + clpn181 → H+ + pa181 + pg181 in the periplasm. ijo1366_ECOLI_1225_CLPNH181pp, no gene assigned.
- H2O + pa181 → 12dgr181 + Phosphate in the periplasm. ijo1366_ECOLI_1294_PAPA181pp, no gene assigned.
- H2O + pa181 → 1odec11eg3p + H+ + ocdcea in the periplasm. ijo1366_ECOLI_1295_PLIPA2A181pp, no gene assigned.
- 1odec11eg3p + H2O → H+ + glyc3p + ocdcea in the periplasm. ijo1366_ECOLI_1197_LPLIPAL1A181pp, no gene assigned.
- H2O + pa181 → 2odec11eg3p + ocdcea in the periplasm. ijo1366_ECOLI_1296_PLIPA1A181pp, no gene assigned.
- H2O + pg181 → 2agpg181 + H+ + ocdcea in the periplasm. ijo1366_ECOLI_1324_PLIPA1G181pp, no gene assigned.
- H2O + pg181 → 1agpg181 + H+ + ocdcea in the periplasm. ijo1366_ECOLI_1323_PLIPA2G181pp, no gene assigned.
- 1agpg181 + H2O → H+ + g3pg + ocdcea in the periplasm. ijo1366_ECOLI_1193_LPLIPAL1G181pp, no gene assigned.
- H2O + clpn120 → H+ + pa120 + pg120 in the periplasm. ijo1366_ECOLI_1219_CLPNH120pp, no gene assigned.
- H2O + pa120 → 1ddecg3p + H+ + ddca in the periplasm. ijo1366_ECOLI_1277_PLIPA2A120pp, no gene assigned.
- 1ddecg3p + H2O → H+ + glyc3p + ddca in the periplasm. ijo1366_ECOLI_1194_LPLIPAL1A120pp, no gene assigned.
- H2O + pa120 → 2ddecg3p + ddca in the periplasm. ijo1366_ECOLI_1278_PLIPA1A120pp, no gene assigned.
- H2O + pa120 → 12dgr120 + Phosphate in the periplasm. ijo1366_ECOLI_1276_PAPA120pp, no gene assigned.
- H2O + pg120 → 1agpg120 + H+ + ddca in the periplasm. ijo1366_ECOLI_1311_PLIPA2G120pp, no gene assigned.
- 1agpg120 + H2O → H+ + ddca + g3pg in the periplasm. ijo1366_ECOLI_1187_LPLIPAL1G120pp, no gene assigned.
- H2O + pg120 → 2agpg120 + H+ + ddca in the periplasm. ijo1366_ECOLI_1312_PLIPA1G120pp, no gene assigned.
- H2O + clpn180 → H+ + pa180 + pg180 in the periplasm. ijo1366_ECOLI_1224_CLPNH180pp, no gene assigned.
- H2O + pa180 → 1odecg3p + H+ + ocdca in the periplasm. ijo1366_ECOLI_1292_PLIPA2A180pp, no gene assigned.
- 1odecg3p + H2O → H+ + glyc3p + ocdca in the periplasm. ijo1366_ECOLI_1198_LPLIPAL1A180pp, no gene assigned.
- H2O + pa180 → 2odecg3p + ocdca in the periplasm. ijo1366_ECOLI_1293_PLIPA1A180pp, no gene assigned.
- H2O + pa180 → 12dgr180 + Phosphate in the periplasm. ijo1366_ECOLI_1291_PAPA180pp, no gene assigned.
- H2O + pg180 → 2agpg180 + H+ + ocdca in the periplasm. ijo1366_ECOLI_1322_PLIPA1G180pp, no gene assigned.
- H2O + pg180 → 1agpg180 + H+ + ocdca in the periplasm. ijo1366_ECOLI_1321_PLIPA2G180pp, no gene assigned.
- 1agpg180 + H2O → H+ + ocdca + g3pg in the periplasm. ijo1366_ECOLI_1192_LPLIPAL1G180pp, no gene assigned.
- H2O + clpn141 → H+ + pa141 + pg141 in the periplasm. ijo1366_ECOLI_1221_CLPNH141pp, no gene assigned.
- H2O + pa141 → 12dgr141 + Phosphate in the periplasm. ijo1366_ECOLI_1282_PAPA141pp, no gene assigned.
- H2O + pa141 → 1tdec7eg3p + H+ + ttdcea in the periplasm. ijo1366_ECOLI_1283_PLIPA2A141pp, no gene assigned.
- 1tdec7eg3p + H2O → H+ + glyc3p + ttdcea in the periplasm. ijo1366_ECOLI_1199_LPLIPAL1A141pp, no gene assigned.
- H2O + pa141 → 2tdec7eg3p + ttdcea in the periplasm. ijo1366_ECOLI_1284_PLIPA1A141pp, no gene assigned.
- H2O + pg141 → 2agpg141 + H+ + ttdcea in the periplasm. ijo1366_ECOLI_1316_PLIPA1G141pp, no gene assigned.
- H2O + pg141 → 1agpg141 + H+ + ttdcea in the periplasm. ijo1366_ECOLI_1315_PLIPA2G141pp, no gene assigned.
- 1agpg141 + H2O → H+ + g3pg + ttdcea in the periplasm. ijo1366_ECOLI_1189_LPLIPAL1G141pp, no gene assigned.
- H2O + clpn140 → H+ + pa140 + pg140 in the periplasm. ijo1366_ECOLI_1220_CLPNH140pp, no gene assigned.
- H2O + pa140 → 12dgr140 + Phosphate in the periplasm. ijo1366_ECOLI_1279_PAPA140pp, no gene assigned.
- H2O + pa140 → 2tdecg3p + ttdca in the periplasm. ijo1366_ECOLI_1281_PLIPA1A140pp, no gene assigned.
- H2O + pa140 → 1tdecg3p + H+ + ttdca in the periplasm. ijo1366_ECOLI_1280_PLIPA2A140pp, no gene assigned.
- 1tdecg3p + H2O → H+ + glyc3p + ttdca in the periplasm. ijo1366_ECOLI_1200_LPLIPAL1A140pp, no gene assigned.
- H2O + pg140 → 1agpg140 + H+ + ttdca in the periplasm. ijo1366_ECOLI_1313_PLIPA2G140pp, no gene assigned.
- 1agpg140 + H2O → H+ + g3pg + ttdca in the periplasm. ijo1366_ECOLI_1188_LPLIPAL1G140pp, no gene assigned.
- H2O + pg140 → 2agpg140 + H+ + ttdca in the periplasm. ijo1366_ECOLI_1314_PLIPA1G140pp, no gene assigned.
- H2O + O2 + tym → h2o2 + nh4 + 4hoxpacd in the periplasm. ijo1366_ECOLI_1275_TYROXDApp, no gene assigned.
- H2O + pe180 → 1agpe180 + H+ + ocdca in the periplasm. ijo1366_ECOLI_1307_PLIPA2E180pp, no gene assigned.
- 1agpe180 + H2O → H+ + Glycerophosphoethanolamine + ocdca in the periplasm. ijo1366_ECOLI_1185_LPLIPAL1E180pp, no gene assigned.
- H2O + Glycerophosphoethanolamine → H+ + glyc3p + etha in the periplasm. ijo1366_ECOLI_1244_GPDDA2pp, no gene assigned.
- arg-L + H+ → co2 + agm in the periplasm. ijo1366_ECOLI_1217_ARGDCpp, no gene assigned.
- H2O + pe140 → 1agpe140 + H+ + ttdca in the periplasm. ijo1366_ECOLI_1299_PLIPA2E140pp, no gene assigned.
- 1agpe140 + H2O → H+ + Glycerophosphoethanolamine + ttdca in the periplasm. ijo1366_ECOLI_1181_LPLIPAL1E140pp, no gene assigned.
- H2O + r5p → Phosphate + rib-D in the periplasm. ijo1366_ECOLI_1334_R5PPpp, no gene assigned.
- H2O + gtp → Phosphate + gdp + H+ in the periplasm. ijo1366_ECOLI_1255_NTP3pp, no gene assigned.
- h + hdca + lipa → h2o + halipa in the extracellular space. ijo1366_ECOLI_2083_LIPAHTex, no gene assigned.
- murein5p5p → ala-D + murein5px4p in the periplasm. ijo1366_ECOLI_1353_MCTP1App, no gene assigned.
- H2O [cytosol] + ATP [cytosol] + NAD [cytosol] + NADP [cytosol] + CoA [cytosol] + FAD [cytosol] + Pyridoxal phosphate [cytosol] + S-Adenosyl-L-methionine [cytosol] + Fe2+ [cytosol] + L-Glutamate [cytosol] + Heme [cytosol] + Manganese [cytosol] + Glycine [cytosol] + Zn2+ [cytosol] + L-Alanine [cytosol] + GTP [cytosol] + L-Lysine [cytosol] + L-Aspartate [cytosol] + Sulfate [cytosol] + L-Arginine [cytosol] + CTP [cytosol] + L-Glutamine [cytosol] + L-Serine [cytosol] + TPP [cytosol] + L-Methionine [cytosol] + UTP [cytosol] + Ca2+ [cytosol] + L-Tryptophan [cytosol] + L-Phenylalanine [cytosol] + L-Tyrosine [cytosol] + L-Cysteine [cytosol] + Tetrahydrofolate [cytosol] + C00115 [cytosol] + L-Leucine [cytosol] + dATP [cytosol] + L-Histidine [cytosol] + 5-10-Methylenetetrahydrofolate [cytosol] + L-Proline [cytosol] + L-Asparagine [cytosol] + Co2+ [cytosol] + L-Valine [cytosol] + L-Threonine [cytosol] + 10-Formyltetrahydrofolate [cytosol] + K+ [cytosol] + Riboflavin [cytosol] + dGTP [cytosol] + Mg [cytosol] + L-Isoleucine [cytosol] + dCTP [cytosol] + TTP [cytosol] + Siroheme [cytosol] + NH3 [cytosol] + C03543 [cytosol] + 2-Octaprenyl-6-hydroxyphenol [cytosol] + kdo2-lipid iva [extracellular space] + Molybdate [cytosol] + cu2 [cytosol] + fe3 [cytosol] + murein5px4p [periplasm] + Phosphatidylethanolamine (dihexadecanoyl, n-C16:0) [cytosol] + pe160 [periplasm] + Phosphatidylethanolamine (dihexadec-9enoyl, n-C16:1) [cytosol] + pe161 [periplasm] → ADP [cytosol] + Phosphate [cytosol] + PPi [cytosol] + H+ [cytosol]. ECOLI_1_Biomass, no gene assigned.
- H2O + murein5px4p → alaala + murein3px4p in the periplasm. ijo1366_ECOLI_1271_MLDCP1App, no gene assigned.
- H2O + murein3px4p → murein4p3p in the periplasm. ijo1366_ECOLI_1259_MDDEP2pp, no gene assigned.
- murein4p3p → anhgm3p + anhgm4p in the periplasm. ijo1366_ECOLI_1350_MLTGY2pp, no gene assigned.
- H2O + anhgm3p → LalaDgluMdap + anhgm in the periplasm. ijo1366_ECOLI_1214_AGM3PApp, no gene assigned.
- H2O + anhgm4p → LalaDgluMdapDala + anhgm in the periplasm. ijo1366_ECOLI_1216_AGM4PApp, no gene assigned.
- H2O + LalaDgluMdapDala → ala-D + LalaDgluMdap in the periplasm. ijo1366_ECOLI_1346_4PCPpp, no gene assigned.
- H2O + anhgm4p → ala-D + anhgm3p in the periplasm. ijo1366_ECOLI_1215_AGM4PCPpp, no gene assigned.
- H2O + murein4p3p → ala-D + murein3p3p in the periplasm. ijo1366_ECOLI_1260_MLDCP2Bpp, no gene assigned.
- murein3p3p → 2 anhgm3p in the periplasm. ijo1366_ECOLI_1349_MLTGY3pp, no gene assigned.
- H2O + murein5px4p → murein5p4p in the periplasm. ijo1366_ECOLI_1272_MDDEP3pp, no gene assigned.
- H2O + murein5p4p → ala-D + murein4p4p in the periplasm. ijo1366_ECOLI_1265_MDDCP4pp, no gene assigned.
- murein4p4p → 2 anhgm4p in the periplasm. ijo1366_ECOLI_1351_MLTGY1pp, no gene assigned.
- H2O + murein4p4p → ala-D + murein4p3p in the periplasm. ijo1366_ECOLI_1261_MLDCP1Bpp, no gene assigned.
- H2O + murein5px4p → ala-D + murein4px4p in the periplasm. ijo1366_ECOLI_1270_MDDCP1pp, no gene assigned.
- H2O + murein4px4p → murein4p4p in the periplasm. ijo1366_ECOLI_1262_MDDEP1pp, no gene assigned.
- 2.6e-05 [2Fe-2S] iron-sulfur cluster [cytosol] + 0.00026 [4Fe-4S] iron-sulfur cluster [cytosol] + 48.6015 H2O [cytosol] + 54.1248 ATP [cytosol] + 0.001831 NAD [cytosol] + 0.000447 NADP [cytosol] + 0.000576 CoA [cytosol] + 0.000223 FAD [cytosol] + 0.000223 Pyridoxal phosphate [cytosol] + 0.000223 S-Adenosyl-L-methionine [cytosol] + 0.006715 Fe2+ [cytosol] + 0.26316 L-Glutamate [cytosol] + 0.000223 Heme [cytosol] + 0.000691 Manganese [cytosol] + 0.612638 Glycine [cytosol] + 0.000341 Zn2+ [cytosol] + 0.513689 L-Alanine [cytosol] + 0.215096 GTP [cytosol] + 0.343161 L-Lysine [cytosol] + 0.241055 L-Aspartate [cytosol] + 0.004338 Sulfate [cytosol] + 0.295792 L-Arginine [cytosol] + 0.133508 CTP [cytosol] + 0.26316 L-Glutamine [cytosol] + 0.215792 L-Serine [cytosol] + 0.000223 TPP [cytosol] + 0.153686 L-Methionine [cytosol] + 0.144104 UTP [cytosol] + 0.005205 Ca2+ [cytosol] + 0.056843 L-Tryptophan [cytosol] + 0.185265 L-Phenylalanine [cytosol] + 0.137896 L-Tyrosine [cytosol] + 0.09158 L-Cysteine [cytosol] + 0.000223 Tetrahydrofolate [cytosol] + 2e-06 btn [cytosol] + 0.450531 L-Leucine [cytosol] + 0.026166 dATP [cytosol] + 0.094738 L-Histidine [cytosol] + 0.000223 5-10-Methylenetetrahydrofolate [cytosol] + 0.221055 L-Proline [cytosol] + 0.241055 L-Asparagine [cytosol] + 2.5e-05 Co2+ [cytosol] + 0.423162 L-Valine [cytosol] + 0.253687 L-Threonine [cytosol] + 0.000223 10-Formyltetrahydrofolate [cytosol] + 0.195193 K+ [cytosol] + 0.000223 Riboflavin [cytosol] + 0.027017 dGTP [cytosol] + 0.000323 ni2 [cytosol] + 0.008675 Mg [cytosol] + 0.290529 L-Isoleucine [cytosol] + 0.027017 dCTP [cytosol] + 0.026166 TTP [cytosol] + 0.005205 cl [cytosol] + 0.000223 Siroheme [cytosol] + 0.013013 NH3 [cytosol] + 5.5e-05 udcpdp [cytosol] + 0.000223 2-Octaprenyl-6-hydroxyphenol [cytosol] + 0.019456 kdo2-lipid iva [extracellular space] + 7e-06 Molybdate [cytosol] + 0.000122 Bis-molybdopterin guanine dinucleotide [cytosol] + 0.000709 cu2 [cytosol] + 0.007808 fe3 [cytosol] + 0.013894 murein5px4p [periplasm] + 0.017868 Phosphatidylethanolamine (dihexadecanoyl, n-C16:0) [cytosol] + 0.045946 pe160 [periplasm] + 0.054154 Phosphatidylethanolamine (dihexadec-9enoyl, n-C16:1) [cytosol] + 0.02106 pe161 [periplasm] → 53.95 ADP [cytosol] + 53.9457 Phosphate [cytosol] + 0.773903 PPi [cytosol] + 53.95 H+ [cytosol]. E. coli biomass objective function (iJO1366) - core - with 53.95 GAM estimate, no gene assigned.
- H2O + dump → Phosphate + duri in the periplasm. ijo1366_ECOLI_1239_NTD1pp, no gene assigned.
- 14glucan → malthx in the periplasm. ijo1366_ECOLI_1179_AAMYLpp, no gene assigned.
- H2O + pe120 → 2agpe120 + H+ + ddca in the periplasm. ijo1366_ECOLI_1298_PLIPA1E120pp, no gene assigned.
- fe3 + fe3hox-un → fe3hox in the extracellular space. ECOLI_2080_FE3HOXexs, no gene assigned.
- H2O + 23cgmp → H+ + 3gmp in the periplasm. ijo1366_ECOLI_1203_23PDE9pp, no gene assigned.
- H2O + 3gmp → Phosphate + gsn in the periplasm. ijo1366_ECOLI_1207_3NTD9pp, no gene assigned.
- H2O + tyrp → Phosphate + tyr-L in the periplasm. ijo1366_ECOLI_1337_TYRPpp, no gene assigned.
- H2O + g3pi → H+ + glyc3p + inost in the periplasm. ijo1366_ECOLI_1246_GPDDA5pp, no gene assigned.
- H2O + asn-L → asp-L + nh4 in the periplasm. ijo1366_ECOLI_1218_ASNNpp, no gene assigned.
- H2O + O2 + dopa → h2o2 + nh4 + 34dhpac in the periplasm. ijo1366_ECOLI_1235_42A12BOOXpp, no gene assigned.
- H2O + gmp → Phosphate + gsn in the periplasm. ijo1366_ECOLI_1253_NTD9pp, no gene assigned.
- H2O + 23ccmp → H+ + 3cmp in the periplasm. ijo1366_ECOLI_1202_23PDE4pp, no gene assigned.
- H2O + 3cmp → Phosphate + cytd in the periplasm. ijo1366_ECOLI_1206_3NTD4pp, no gene assigned.
- H2O + amp → Phosphate + adn in the periplasm. ijo1366_ECOLI_1213_NTD7pp, no gene assigned.
- cpgn-un + fe3 → cpgn in the extracellular space. ijo1366_ECOLI_2078_CPGNexs, no gene assigned.
- H2O + pe160 → 1agpe160 + H+ + hdca in the periplasm. ijo1366_ECOLI_1303_PLIPA2E160pp, no gene assigned.
- 1agpe160 + H2O → H+ + hdca + Glycerophosphoethanolamine in the periplasm. ijo1366_ECOLI_1183_LPLIPAL1E160pp, no gene assigned.
- H2O + udpacgal → 2 H+ + ump + acgal1p in the periplasm. ijo1366_ECOLI_1340_UACGALPpp, no gene assigned.
- H2O + ump → Phosphate + uri in the periplasm. ijo1366_ECOLI_1344_NTD2pp, no gene assigned.
- H2O + acgal1p → Phosphate + acgal in the periplasm. ijo1366_ECOLI_1209_ACGAL1PPpp, no gene assigned.
- H2O + murein5p5p → alaala + murein5p3p in the periplasm. ijo1366_ECOLI_1267_MLDCP2App, no gene assigned.
- H2O + murein5p3p → ala-D + murein4p3p in the periplasm. ijo1366_ECOLI_1264_MDDCP5pp, no gene assigned.
- lipa + pe181 → 12dgr181 + enlipa in the periplasm. ijo1366_ECOLI_1348_PETNT181pp, no gene assigned.
- H2O + 23cump → H+ + 3ump in the periplasm. ijo1366_ECOLI_1204_23PDE2pp, no gene assigned.
- H2O + 3ump → Phosphate + uri in the periplasm. ijo1366_ECOLI_1208_3NTD2pp, no gene assigned.
- H2O + gthrd → glu-L + cgly in the periplasm. ijo1366_ECOLI_1254_GTHRDHpp, no gene assigned.
- O2 + 4 H+ + 4 cu → 2 H2O + 4 cu2 in the periplasm. ijo1366_ECOLI_1176_CU1Opp, no gene assigned.
- H2O + murein5p5p → ala-D + murein5p4p in the periplasm. ijo1366_ECOLI_1266_MDDCP3pp, no gene assigned.
- H2O + thrp → Phosphate + thr-L in the periplasm. ijo1366_ECOLI_1335_PTHRpp, no gene assigned.
- H2O + dimp → Phosphate + din in the periplasm. ijo1366_ECOLI_1234_NTD12pp, no gene assigned.
- H2O + g3ps → ser-L + H+ + glyc3p in the periplasm. ijo1366_ECOLI_1247_GPDDA3pp, no gene assigned.
- enter + fe3 → feenter in the extracellular space. ijo1366_ECOLI_2079_FEENTERexs, no gene assigned.
- murein5p5p5p → 2 ala-D + murein5px4px4p in the periplasm. ijo1366_ECOLI_1355_MCTP2App, no gene assigned.
- H2O + murein5px4px4p → ala-D + murein4px4px4p in the periplasm. ijo1366_ECOLI_1273_MDDCP2pp, no gene assigned.
- H2O + murein4px4px4p → murein4px4p4p in the periplasm. ijo1366_ECOLI_1263_MDDEP4pp, no gene assigned.
- murein4px4p4p → anhgm4p + murein4px4p in the periplasm. ijo1366_ECOLI_1352_MLTGY4pp, no gene assigned.
- H2O + pe161 → 2agpe161 + H+ + hdcea in the periplasm. ijo1366_ECOLI_1306_PLIPA1E161pp, no gene assigned.
- H2O + cmp → Phosphate + cytd in the periplasm. ijo1366_ECOLI_1226_NTD4pp, no gene assigned.
- H2O + pe181 → 2agpe181 + H+ + ocdcea in the periplasm. ijo1366_ECOLI_1310_PLIPA1E181pp, no gene assigned.
- H2O + pe161 → 1agpe161 + H+ + hdcea in the periplasm. ijo1366_ECOLI_1305_PLIPA2E161pp, no gene assigned.
- 1agpe161 + H2O → H+ + Glycerophosphoethanolamine + hdcea in the periplasm. ijo1366_ECOLI_1184_LPLIPAL1E161pp, no gene assigned.
- 6 H2O + minohp → 6 Phosphate + inost in the periplasm. ijo1366_ECOLI_1178_PHYTSpp, no gene assigned.
- H2O + LACT → glc-D + gal in the periplasm. ijo1366_ECOLI_1257_LACZpp, no gene assigned.
- colipa + uLa4n → udcpp + acolipa in the periplasm. ijo1366_ECOLI_1229_LA4NTpp, no gene assigned.
- H2O + g3pc → H+ + glyc3p + chol in the periplasm. ijo1366_ECOLI_1243_GPDDA1pp, no gene assigned.
- H2O + udpgal → 2 H+ + ump + gal1p in the periplasm. ijo1366_ECOLI_1342_UDPGALPpp, no gene assigned.
- H2O + gal1p → Phosphate + gal in the periplasm. ijo1366_ECOLI_1249_GAL1PPpp, no gene assigned.
- H2O + pgp180 → Phosphate + pg180 in the periplasm. ijo1366_ECOLI_1330_PGPP180pp, no gene assigned.
- H2O + pe120 → 1agpe120 + H+ + ddca in the periplasm. ijo1366_ECOLI_1297_PLIPA2E120pp, no gene assigned.
- 1agpe120 + H2O → H+ + Glycerophosphoethanolamine + ddca in the periplasm. ijo1366_ECOLI_1180_LPLIPAL1E120pp, no gene assigned.
- gal-bD → gal in the periplasm. ijo1366_ECOLI_1248_GALM2pp, no gene assigned.
- H2O + pe140 → 2agpe140 + H+ + ttdca in the periplasm. ijo1366_ECOLI_1300_PLIPA1E140pp, no gene assigned.
- H2O + udpg → 2 H+ + g1p + ump in the periplasm. ijo1366_ECOLI_1341_UDPGPpp, no gene assigned.
- H2O + g1p → Phosphate + glc-D in the periplasm. ijo1366_ECOLI_1242_G1PPpp, no gene assigned.
- H2O + udpglcur → 2 H+ + ump + glcur1p in the periplasm. ijo1366_ECOLI_1343_UGLCURPpp, no gene assigned.
- H2O + glcur1p → Phosphate + glcur in the periplasm. ijo1366_ECOLI_1250_GUR1PPpp, no gene assigned.
- H2O + pe141 → 1agpe141 + H+ + ttdcea in the periplasm. ijo1366_ECOLI_1301_PLIPA2E141pp, no gene assigned.
- 1agpe141 + H2O → H+ + Glycerophosphoethanolamine + ttdcea in the periplasm. ijo1366_ECOLI_1182_LPLIPAL1E141pp, no gene assigned.
- h + hdca + colipa → h2o + hacolipa in the extracellular space. ijo1366_ECOLI_2077_LIPAHT2ex, no gene assigned.
- H2O + dAMP → Phosphate + dad-2 in the periplasm. ijo1366_ECOLI_1231_NTD6pp, no gene assigned.
- murein5p5p → alaala + murein5px3p in the periplasm. ijo1366_ECOLI_1354_MCTP1Bpp, no gene assigned.
- H2O + murein5px3p → alaala + murein3px3p in the periplasm. ijo1366_ECOLI_1268_MLDCP3App, no gene assigned.
- H2O + murein3px3p → murein3p3p in the periplasm. ijo1366_ECOLI_1258_MLDEP1pp, no gene assigned.
- H2O + murein5px3p → murein5p3p in the periplasm. ijo1366_ECOLI_1269_MLDEP2pp, no gene assigned.
- fe3 + fecrm-un → fecrm in the extracellular space. ECOLI_2081_FECRMexs, no gene assigned.
- H2O + pgp181 → Phosphate + pg181 in the periplasm. ijo1366_ECOLI_1331_PGPP181pp, no gene assigned.
- H2O + dtmp → Phosphate + thymd in the periplasm. ijo1366_ECOLI_1238_NTD5pp, no gene assigned.
- 2 unagamuf → H+ + C03543 + eca2und in the periplasm. ECOLI_1175_ECAP1pp, no gene assigned.
- H2O + C03543 → Phosphate + H+ + udcpp in the periplasm. ECOLI_1339_UDCPDPpp, no gene assigned.
- eca2und + unagamuf → H+ + C03543 + eca3und in the periplasm. ECOLI_1240_ECAP2pp, no gene assigned.
- eca3und + unagamuf → H+ + C03543 + eca4und in the periplasm. ECOLI_1241_ECAP3pp, no gene assigned.
- colipa + eca4und → H+ + C03543 + eca4colipa in the periplasm. ECOLI_1227_ECA4OALpp, no gene assigned.
- colipa + eca4und → H+ + eca4colipa + Undecaprenyl diphosphate; C04574 in the periplasm. Enterobacterial common antigen (x4) O-antigen ligase (periplasm), no gene assigned.
- colipa + Undecaprenyl diphosphate; C04574 → udcpp + Core oligosaccharide lipid A diphosphate in the periplasm. Lipid A core kinase (periplasm), no gene assigned.
- H2O + Undecaprenyl diphosphate; C04574 → Phosphate + H+ + udcpp in the periplasm. Undecaprenyl-diphosphatase (periplasm), no gene assigned.
- eca3und + unagamuf → H+ + eca4und + Undecaprenyl diphosphate; C04574 in the periplasm. Enterobacterial common antigen polymerase (periplasm), no gene assigned.
- eca2und + unagamuf → H+ + eca3und + Undecaprenyl diphosphate; C04574 in the periplasm. Enterobacterial common antigen polymerase (periplasm), no gene assigned.
- H2O + pgp120 → Phosphate + pg120 in the periplasm. ijo1366_ECOLI_1325_PGPP120pp, no gene assigned.
- H2O + pe181 → 1agpe181 + H+ + ocdcea in the periplasm. ijo1366_ECOLI_1309_PLIPA2E181pp, no gene assigned.
- 1agpe181 + H2O → H+ + Glycerophosphoethanolamine + ocdcea in the periplasm. ijo1366_ECOLI_1186_LPLIPAL1E181pp, no gene assigned.
- H2O + pe141 → 2agpe141 + H+ + ttdcea in the periplasm. ijo1366_ECOLI_1302_PLIPA1E141pp, no gene assigned.
- H2O + uacgam → 2 H+ + ump + acgam1p in the periplasm. ijo1366_ECOLI_1338_UACGAMPpp, no gene assigned.
- H2O + acgam1p → Phosphate + acgam in the periplasm. ijo1366_ECOLI_1210_ACGAM1PPpp, no gene assigned.
- H2O + tre → 2 glc-D in the periplasm. ijo1366_ECOLI_1336_TREHpp, no gene assigned.
- H2O + pgp161 → Phosphate + pg161 in the periplasm. ijo1366_ECOLI_1329_PGPP161pp, no gene assigned.
- H2O + 23camp → H+ + 3amp in the periplasm. ijo1366_ECOLI_1201_23PDE7pp, no gene assigned.
- H2O + 3amp → Phosphate + adn in the periplasm. ijo1366_ECOLI_1205_3NTD7pp, no gene assigned.
- H2O + imp → Phosphate + ins in the periplasm. ijo1366_ECOLI_1256_NTD11pp, no gene assigned.
- H2O + pgp140 → Phosphate + pg140 in the periplasm. ijo1366_ECOLI_1326_PGPP140pp, no gene assigned.
- H2O + pgp160 → Phosphate + pg160 in the periplasm. ijo1366_ECOLI_1328_PGPP160pp, no gene assigned.
- H2O + ppt → Phosphate + h2 in the periplasm. ijo1366_ECOLI_1332_PPTHpp, no gene assigned.
- arbtn + fe3 → arbtn in the extracellular space. ECOLI_2076_ARBTNexs, no gene assigned.
- H2O + pser-L → Phosphate + ser-L in the periplasm. ijo1366_ECOLI_1333_PSP_Lpp, no gene assigned.
- H2O + pe160 → 2agpe160 + H+ + hdca in the periplasm. ijo1366_ECOLI_1304_PLIPA1E160pp, no gene assigned.
- tsul + cyan → H+ + so3 + tcynt in the periplasm. ijo1366_ECOLI_1230_CYANSTpp, no gene assigned.
- H2O + pgp141 → Phosphate + pg141 in the periplasm. ijo1366_ECOLI_1327_PGPP141pp, no gene assigned.
- lipa + pe161 → 12dgr161 + enlipa in the periplasm. ijo1366_ECOLI_1347_PETNT161pp, no gene assigned.
- fe3 + feoxam-un → feoxam in the extracellular space. ECOLI_2082_FEOXAMexs, no gene assigned.
- H2O + xmp → Phosphate + xtsn in the periplasm. ijo1366_ECOLI_1345_NTD10pp, no gene assigned.
- arbtn + fe3 → Aerobactin in the extracellular space. Aerobactin Fe-loading reaction (spontaneous), no gene assigned.
- 2 unagamuf → H+ + eca2und + Undecaprenyl diphosphate; C04574 in the periplasm. Enterobacterial common antigen polymerase (periplasm), no gene assigned.
- fe3 + fe3hox-un → fe3hox in the extracellular space. Fe(III) hydroxamate Fe-loading reaction (spontaneaous), no gene assigned.
- fe3 + fecrm-un → fecrm in the extracellular space. Ferrichrome Fe(III)-loading reaction (spontaneous), no gene assigned.
- fe3 + feoxam-un → feoxam in the extracellular space. Ferroxamine Fe3-loading reaction (spontaneous), no gene assigned.
- 4abz ⇌ CO2 + Aniline in the cytosol. 4-Aminobenzoate carboxy-lyase, no gene assigned.
- anth ⇌ CO2 + Aniline in the cytosol. 2-Aminobenzoate carboxy-lyase, no gene assigned.
- 3 23dhba + 3 L-seryl-AMP → 6 AMP + 9 H+ + Enterochelin in the cytosol. ijo1366_ECOLI_37_ENTCS, no gene assigned.
- 3 H2O + Enterochelin → 3 2,3-dihydroxybenzoylserine + 3 H+ in the cytosol. ijo1366_ECOLI_730_ENTERES, no gene assigned.
- NADPH + O2 + H+ + 4beta-Hydroxymethyl-4alpha-methyl-5alpha-cholest-7-en-3beta-ol ⇌ 2 H2O + NADP + 3beta-Hydroxy-4beta-methyl-5alpha-cholest-7-ene-4alpha-carbaldehyde in the cytosol. 4,4-dimethyl-5a-cholest-7-en-3b-ol,hydrogen-donor:oxygen, no gene assigned.
- ATP + dudp ⇌ ADP + dutp in the cytosol. ijo1366_ECOLI_477_NDPK6, no gene assigned.
- NAD + L-Threonine → NADH + H+ + 2aobut in the cytosol. ijo1366_ECOLI_1104_THRD, no gene assigned.
- NADP + athr-L ⇌ NADPH + H+ + 2aobut in the cytosol. ijo1366_ECOLI_447_ATHRDHr, no gene assigned.
- 6-hydroxymethyl-dihydropterin pyrophosphate + 4abz → PPi + dhpt in the cytosol. ijo1366_ECOLI_248_DHPS2, no gene assigned.
- ATP + L-Glutamate + dhpt → ADP + Phosphate + H+ + dhf in the cytosol. ijo1366_ECOLI_471_DHFS, no gene assigned.
- NADPH + H+ + dhf ⇌ NADP + Tetrahydrofolate in the cytosol. ijo1366_ECOLI_691_DHFR, no gene assigned.
- NAD + Glycine + Tetrahydrofolate → NADH + CO2 + 5-10-Methylenetetrahydrofolate + NH3 in the cytosol. ijo1366_ECOLI_832_GLYCL, no gene assigned.
- 5-10-Methylenetetrahydrofolate + dump → dtmp + dhf in the cytosol. ijo1366_ECOLI_721_TMDS, no gene assigned.
- AMP + thymd ⇌ adn + dtmp in the cytosol. ATP:thymidine 5'-phosphotransferase, no gene assigned.
- ADP + thymd ⇌ AMP + dtmp in the cytosol. ADP:thymidine 5'-phosphotransferase, no gene assigned.
- ATP + dtmp ⇌ ADP + dTDP in the cytosol. ijo1366_ECOLI_476_DTMPK, no gene assigned.
- ATP + dTDP ⇌ ADP + TTP in the cytosol. ijo1366_ECOLI_475_NDPK4, no gene assigned.
- H+ + Glucose-1-phosphate + TTP → PPi + dtdpglu in the cytosol. ijo1366_ECOLI_718_G1PTT, no gene assigned.
- H2O + TTP → PPi + H+ + dtmp in the cytosol. ijo1366_ECOLI_719_NTPP7, no gene assigned.
- H2O + 3mob + 5-10-Methylenetetrahydrofolate → Tetrahydrofolate + 2dhp in the cytosol. ijo1366_ECOLI_221_MOHMT, no gene assigned.
- 10-Formyltetrahydrofolate + aicar ⇌ Tetrahydrofolate + fprica in the cytosol. ijo1366_ECOLI_42_AICART, no gene assigned.
- 10-Formyltetrahydrofolate + gar ⇌ H+ + Tetrahydrofolate + fgam in the cytosol. ijo1366_ECOLI_43_GARFT, no gene assigned.
- H2O + ATP + L-Glutamine + fgam → ADP + Phosphate + L-Glutamate + H+ + fpram in the cytosol. ijo1366_ECOLI_484_PRFGS, no gene assigned.
- ATP + L-Glutamate + Putrescine → ADP + Phosphate + H+ + Gamma-glutamyl-putrescine in the cytosol. ijo1366_ECOLI_503_GGPTRCS, no gene assigned.
- H2O + O2 + Gamma-glutamyl-putrescine → H2O2 + NH3 + Gamma-glutamyl-gamma-butyraldehyde in the cytosol. ijo1366_ECOLI_812_GGPTRCO, no gene assigned.
- L-Glutamate + imacp → 2-Oxoglutarate + hisp in the cytosol. ijo1366_ECOLI_823_HSTPT, no gene assigned.